lane122s000600_bin.3.p (franciscozorrilla/soil_auxo): Folate Metabolism
Organism: an organism or community that the file does not name
4 reactions and 3 genes.
The model file names no subsystems; reactions are grouped by the subsystem or pathway that their identifiers have in BiGG, VMH, KEGG or MetaCyc, so a group may be only a fragment of its pathway.

- Folate + Nicotinamide adenine dinucleotide phosphate - reduced + H+ → 7,8-Dihydrofolate + Nicotinamide adenine dinucleotide phosphate in the cytosol. Folate reductase (EC 1.5.1.3), encoded by NODE_405_length_2502_cov_2_383505_2.
- Glycine + Nicotinamide adenine dinucleotide + 5,6,7,8-Tetrahydrofolate → CO2 + 5,10-Methylenetetrahydrofolate + Nicotinamide adenine dinucleotide - reduced + Ammonium in the cytosol. Glycine Cleavage System (EC 1.4.4.2, 1.8.1.4, 2.1.2.10), encoded by NODE_383_length_2651_cov_1_973970_1.
- 5,10-Methylenetetrahydrofolate + Nicotinamide adenine dinucleotide phosphate ⇌ 5,10-Methenyltetrahydrofolate + Nicotinamide adenine dinucleotide phosphate - reduced in the cytosol. Methylenetetrahydrofolate dehydrogenase (NADP) (EC 1.5.1.5), encoded by NODE_6_length_15657_cov_2_232221_11.
- H2O + 5,10-Methenyltetrahydrofolate ⇌ 10-Formyltetrahydrofolate + H+ in the cytosol. Methenyltetrahydrofolate cyclohydrolase (EC 1.5.1.15, 3.5.4.9), encoded by NODE_6_length_15657_cov_2_232221_11.

Genes: NODE_405_length_2502_cov_2_383505_2, NODE_383_length_2651_cov_1_973970_1, NODE_6_length_15657_cov_2_232221_11